Pathway: Biosynthesis of amino acids - Wujia chipingensis
KEGG pathway wcp01230
Organism: Wujia chipingensis (Prokaryotes > Bacteria > Clostridia > Wujia)
Derived from the reference map by orthology, which does not show that the pathway is active here.
Class: Pathway map

This map presents a modular architecture of the biosynthesis pathways of twenty amino acids, which may be viewed as consisting of the core part and its extensions. The core part is the KEGG module for conversion of three-carbon compounds from glyceraldehyde-3P to pyruvate, together with the pathways around serine and glycine. This KEGG module is the most conserved one in the KEGG MODULE database and is found in almost all the completely sequenced genomes. The extensions are the pathways containing the reaction modules RM001, RM033, RM032, and RM002 for biosynthesis of branched-chain amino acids (left) and basic amino acids (bottom), and the pathways for biosynthesis of histidine and aromatic amino acids (top right). It is interesting to note that the so-called essential amino acids that cannot be synthesized in human and other organisms generally appear in these extensions. Furthermore, the bottom extension of basic amino acids appears to be most divergent containing multiple pathways for lysine biosynthesis and multiple gene sets for arginine biosynthesis.

Valine/isoleucine biosynthesis, pyruvate => valine / 2-oxobutanoate => isoleucine (module M00019, complete in this genome):
Step 1: Pyruvate => (S)-2-Acetolactate. (S)-2-Acetolactate + CO2 <=> 2 Pyruvate (R00226, EC 2.2.1.6). Catalysed by acetolactate synthase I/II/III large subunit: ilvB (H9Q76_05595); acetolactate synthase I/III small subunit: ilvN (H9Q76_06365).
Step 2: (S)-2-Acetolactate <=> 3-Hydroxy-3-methyl-2-oxobutanoic acid (R05071, EC 1.1.1.86). Catalysed by ketol-acid reductoisomerase: ilvC (H9Q76_06370).
Step 3: 3-Hydroxy-3-methyl-2-oxobutanoic acid => (R)-2,3-Dihydroxy-3-methylbutanoate. (R)-2,3-Dihydroxy-3-methylbutanoate + NADP+ <=> 3-Hydroxy-3-methyl-2-oxobutanoic acid + NADPH + H+ (R04440, EC 1.1.1.86). Catalysed by ketol-acid reductoisomerase: ilvC.
  Alternative to steps 2-3: (S)-2-Acetolactate => (R)-2,3-Dihydroxy-3-methylbutanoate. (R)-2,3-Dihydroxy-3-methylbutanoate + NADP+ <=> (S)-2-Acetolactate + NADPH + H+ (R04439, EC 1.1.1.86). Catalysed by ketol-acid reductoisomerase: ilvC.
Step 4: (R)-2,3-Dihydroxy-3-methylbutanoate => 3-Methyl-2-oxobutanoic acid. (R)-2,3-Dihydroxy-3-methylbutanoate <=> 3-Methyl-2-oxobutanoic acid + H2O (R04441, EC 4.2.1.9). Catalysed by dihydroxy-acid dehydratase: ilvD (H9Q76_05590).
Step 5: 3-Methyl-2-oxobutanoic acid <=> L-Valine. L-Valine + 2-Oxoglutarate <=> 3-Methyl-2-oxobutanoic acid + L-Glutamate (R01214, EC 2.6.1.42). Catalysed by branched-chain amino acid aminotransferase: H9Q76_02390.
Step 6: New starting compound: 2-Oxobutanoate => (S)-2-Aceto-2-hydroxybutanoate. Pyruvate + 2-Oxobutanoate <=> (S)-2-Aceto-2-hydroxybutanoate + CO2 (R08648, EC 2.2.1.6). Catalysed by acetolactate synthase I/II/III large subunit: ilvB; acetolactate synthase I/III small subunit: ilvN.
Step 7: (S)-2-Aceto-2-hydroxybutanoate <=> (R)-3-Hydroxy-3-methyl-2-oxopentanoate (R05069, EC 1.1.1.86). Catalysed by ketol-acid reductoisomerase: ilvC.
Step 8: (R)-3-Hydroxy-3-methyl-2-oxopentanoate => (R)-2,3-Dihydroxy-3-methylpentanoate. (R)-2,3-Dihydroxy-3-methylpentanoate + NADP+ <=> (R)-3-Hydroxy-3-methyl-2-oxopentanoate + NADPH + H+ (R05068, EC 1.1.1.86). Catalysed by ketol-acid reductoisomerase: ilvC.
Step 9: (R)-2,3-Dihydroxy-3-methylpentanoate => (S)-3-Methyl-2-oxopentanoic acid. (R)-2,3-Dihydroxy-3-methylpentanoate <=> (S)-3-Methyl-2-oxopentanoic acid + H2O (R05070, EC 4.2.1.9). Catalysed by dihydroxy-acid dehydratase: ilvD.
Step 10: (S)-3-Methyl-2-oxopentanoic acid <=> L-Isoleucine. L-Isoleucine + 2-Oxoglutarate <=> (S)-3-Methyl-2-oxopentanoic acid + L-Glutamate (R02199, EC 2.6.1.42). Catalysed by branched-chain amino acid aminotransferase: H9Q76_02390.

Lysine biosynthesis, DAP aminotransferase pathway, aspartate => lysine (module M00527, complete in this genome):
Step 1: L-Aspartate => 4-Phospho-L-aspartate. ATP + L-Aspartate <=> ADP + 4-Phospho-L-aspartate (R00480, EC 2.7.2.4). Catalysed by aspartate kinase: H9Q76_10320.
Step 2: 4-Phospho-L-aspartate => L-Aspartate 4-semialdehyde. L-Aspartate 4-semialdehyde + Orthophosphate + NADP+ <=> 4-Phospho-L-aspartate + NADPH + H+ (R02291, EC 1.2.1.11). Catalysed by aspartate-semialdehyde dehydrogenase: asd (H9Q76_05610).
Step 3: L-Aspartate 4-semialdehyde => (2S,4S)-4-Hydroxy-2,3,4,5-tetrahydrodipicolinate. L-Aspartate 4-semialdehyde + Pyruvate <=> (2S,4S)-4-Hydroxy-2,3,4,5-tetrahydrodipicolinate + H2O (R10147, EC 4.3.3.7). Catalysed by 4-hydroxy-tetrahydrodipicolinate synthase: H9Q76_04250.
Step 4: (2S,4S)-4-Hydroxy-2,3,4,5-tetrahydrodipicolinate => 2,3,4,5-Tetrahydrodipicolinate. 2,3,4,5-Tetrahydrodipicolinate + NAD+ + H2O <=> (2S,4S)-4-Hydroxy-2,3,4,5-tetrahydrodipicolinate + NADH + H+ (R04198, EC 1.17.1.8). Catalysed by 4-hydroxy-tetrahydrodipicolinate reductase: H9Q76_04255. Alternatively: 2,3,4,5-Tetrahydrodipicolinate + NADP+ + H2O <=> (2S,4S)-4-Hydroxy-2,3,4,5-tetrahydrodipicolinate + NADPH + H+ (R04199, EC 1.17.1.8). Catalysed by 4-hydroxy-tetrahydrodipicolinate reductase: H9Q76_04255.
Step 5: 2,3,4,5-Tetrahydrodipicolinate => LL-2,6-Diaminoheptanedioate. LL-2,6-Diaminoheptanedioate + 2-Oxoglutarate <=> 2,3,4,5-Tetrahydrodipicolinate + L-Glutamate + H2O (R07613, EC 2.6.1.83). Catalysed by LL-diaminopimelate aminotransferase: H9Q76_04085.
Step 6: LL-2,6-Diaminoheptanedioate <=> meso-2,6-Diaminoheptanedioate (R02735, EC 5.1.1.7). Catalysed by diaminopimelate epimerase: H9Q76_04080.
Step 7: meso-2,6-Diaminoheptanedioate => L-Lysine. meso-2,6-Diaminoheptanedioate <=> L-Lysine + CO2 (R00451, EC 4.1.1.20). Catalysed by diaminopimelate decarboxylase: H9Q76_01485, H9Q76_03030.

Tryptophan biosynthesis, chorismate => tryptophan (module M00023, complete in this genome):
Step 1: Chorismate => Anthranilate. Chorismate + Ammonia <=> Anthranilate + Pyruvate + H2O (R00985, EC 4.1.3.27). Catalysed by anthranilate synthase component I: trpE (H9Q76_10020); anthranilate synthase component II: H9Q76_10015. Alternatively: Chorismate + L-Glutamine <=> Anthranilate + Pyruvate + L-Glutamate (R00986, EC 4.1.3.27). Catalysed by anthranilate synthase component I: trpE; anthranilate synthase component II: H9Q76_10015.
Step 2: Anthranilate => N-(5-Phospho-D-ribosyl)anthranilate. N-(5-Phospho-D-ribosyl)anthranilate + Diphosphate <=> Anthranilate + 5-Phospho-alpha-D-ribose 1-diphosphate (R01073, EC 2.4.2.18). Catalysed by anthranilate phosphoribosyltransferase: trpD (H9Q76_10010).
Step 3: N-(5-Phospho-D-ribosyl)anthranilate <=> 1-(2-Carboxyphenylamino)-1-deoxy-D-ribulose 5-phosphate (R03509, EC 5.3.1.24). Catalysed by phosphoribosylanthranilate isomerase: H9Q76_10000.
Step 4: 1-(2-Carboxyphenylamino)-1-deoxy-D-ribulose 5-phosphate => Indoleglycerol phosphate. 1-(2-Carboxyphenylamino)-1-deoxy-D-ribulose 5-phosphate <=> Indoleglycerol phosphate + CO2 + H2O (R03508, EC 4.1.1.48). Catalysed by indole-3-glycerol phosphate synthase: trpC (H9Q76_10005).
Step 5: Indoleglycerol phosphate => L-Tryptophan. L-Serine + Indoleglycerol phosphate <=> L-Tryptophan + D-Glyceraldehyde 3-phosphate + H2O (R02722, EC 4.2.1.20). Catalysed by tryptophan synthase alpha chain: H9Q76_09990; tryptophan synthase beta chain: trpB (H9Q76_09995).

Glycolysis, core module involving three-carbon compounds (module M00002, complete in this genome):
Step 1: Glycerone phosphate <=> D-Glyceraldehyde 3-phosphate. D-Glyceraldehyde 3-phosphate <=> Glycerone phosphate (R01015, EC 5.3.1.1). Catalysed by triosephosphate isomerase (TIM): H9Q76_07130.
Step 2: D-Glyceraldehyde 3-phosphate <=> 3-Phospho-D-glyceroyl phosphate. D-Glyceraldehyde 3-phosphate + Orthophosphate + NAD+ <=> 3-Phospho-D-glyceroyl phosphate + NADH + H+ (R01061, EC 1.2.1.12). Catalysed by glyceraldehyde 3-phosphate dehydrogenase (phosphorylating): gap (H9Q76_07140).
Step 3: 3-Phospho-D-glyceroyl phosphate <=> 3-Phospho-D-glycerate. ATP + 3-Phospho-D-glycerate <=> ADP + 3-Phospho-D-glyceroyl phosphate (R01512, EC 2.7.2.3). Catalysed by phosphoglycerate kinase: H9Q76_07135.
Step 4: 3-Phospho-D-glycerate <=> 2-Phospho-D-glycerate. 2-Phospho-D-glycerate <=> 3-Phospho-D-glycerate (R01518, EC 5.4.2.12). Catalysed by 2,3-bisphosphoglycerate-independent phosphoglycerate mutase: H9Q76_07070.
Step 5: 2-Phospho-D-glycerate <=> Phosphoenolpyruvate. 2-Phospho-D-glycerate <=> Phosphoenolpyruvate + H2O (R00658, EC 4.2.1.11). Catalysed by enolase 1/2/3: eno (H9Q76_07050), eno (H9Q76_13415).
Step 6: Phosphoenolpyruvate => Pyruvate. ATP + Pyruvate <=> ADP + Phosphoenolpyruvate (R00200, EC 2.7.1.40). Catalysed by pyruvate kinase: pyk (H9Q76_01235).

Threonine biosynthesis, aspartate => homoserine => threonine (module M00018, complete in this genome):
Step 1: L-Aspartate => 4-Phospho-L-aspartate. Reaction R00480 (H9Q76_10320), as in step 1 of module M00527.
Step 2: 4-Phospho-L-aspartate => L-Aspartate 4-semialdehyde. Reaction R02291 (asd), as in step 2 of module M00527.
Step 3: L-Aspartate 4-semialdehyde => L-Homoserine. L-Homoserine + NAD+ <=> L-Aspartate 4-semialdehyde + NADH + H+ (R01773, EC 1.1.1.3). Catalysed by homoserine dehydrogenase: H9Q76_01700. Alternatively: L-Homoserine + NADP+ <=> L-Aspartate 4-semialdehyde + NADPH + H+ (R01775, EC 1.1.1.3). Catalysed by homoserine dehydrogenase: H9Q76_01700.
Step 4: L-Homoserine => O-Phospho-L-homoserine. ATP + L-Homoserine <=> ADP + O-Phospho-L-homoserine (R01771, EC 2.7.1.39). Catalysed by phosphoserine / homoserine phosphotransferase: thrH (H9Q76_11865).
Step 5: O-Phospho-L-homoserine => L-Threonine. O-Phospho-L-homoserine + H2O <=> L-Threonine + Orthophosphate (R01466, EC 4.2.3.1). Catalysed by threonine synthase: H9Q76_04285.

Ornithine biosynthesis, glutamate => ornithine (module M00028, complete in this genome):
Step 1: L-Glutamate => N-Acetyl-L-glutamate. Acetyl-CoA + L-Glutamate <=> CoA + N-Acetyl-L-glutamate (R00259, EC 2.3.1.1). Catalysed by glutamate N-acetyltransferase / amino-acid N-acetyltransferase: argJ (H9Q76_03205).
Step 2: N-Acetyl-L-glutamate => N-Acetyl-L-glutamate 5-phosphate. ATP + N-Acetyl-L-glutamate <=> ADP + N-Acetyl-L-glutamate 5-phosphate (R02649, EC 2.7.2.8). Catalysed by acetylglutamate kinase: argB (H9Q76_03210).
Step 3: N-Acetyl-L-glutamate 5-phosphate => N-Acetyl-L-glutamate 5-semialdehyde. N-Acetyl-L-glutamate 5-semialdehyde + Orthophosphate + NADP+ <=> N-Acetyl-L-glutamate 5-phosphate + NADPH + H+ (R03443, EC 1.2.1.38). Catalysed by N-acetyl-gamma-glutamyl-phosphate reductase: H9Q76_03200.
Step 4: N-Acetyl-L-glutamate 5-semialdehyde => N-Acetylornithine. N-Acetylornithine + 2-Oxoglutarate <=> N-Acetyl-L-glutamate 5-semialdehyde + L-Glutamate (R02283, EC 2.6.1.11). Catalysed by acetylornithine/N-succinyldiaminopimelate aminotransferase: H9Q76_08435, H9Q76_10495.
Step 5: N-Acetylornithine => L-Ornithine. N-Acetylornithine + L-Glutamate <=> L-Ornithine + N-Acetyl-L-glutamate (R02282, EC 2.3.1.35). Catalysed by glutamate N-acetyltransferase / amino-acid N-acetyltransferase: argJ.

Serine biosynthesis, glycerate-3P => serine (module M00020, complete in this genome):
Step 1: 3-Phospho-D-glycerate <=> 3-Phosphonooxypyruvate. 3-Phospho-D-glycerate + NAD+ <=> 3-Phosphonooxypyruvate + NADH + H+ (R01513, EC 1.1.1.95). Catalysed by D-3-phosphoglycerate dehydrogenase / 2-oxoglutarate reductase: H9Q76_05605.
Step 2: 3-Phosphonooxypyruvate <=> O-Phospho-L-serine. O-Phospho-L-serine + 2-Oxoglutarate <=> 3-Phosphonooxypyruvate + L-Glutamate (R04173, EC 2.6.1.52). Catalysed by phosphoserine aminotransferase: serC (H9Q76_05600).
Step 3: O-Phospho-L-serine => L-Serine. O-Phospho-L-serine + H2O <=> L-Serine + Orthophosphate (R00582, EC 3.1.3.3). Catalysed by phosphoserine / homoserine phosphotransferase: thrH.

Citrate cycle, first carbon oxidation, oxaloacetate => 2-oxoglutarate (module M00010, complete in this genome):
Step 1: Oxaloacetate + Acetyl-CoA => Citrate. Citrate + CoA <=> Acetyl-CoA + H2O + Oxaloacetate (R00351, EC 2.3.3.1, 2.3.3.3). Catalysed by citrate synthase: H9Q76_01885, H9Q76_04470; citrate (Re)-synthase: H9Q76_12100.
Step 2: Citrate => Isocitrate. Citrate <=> cis-Aconitate + H2O (R01325, EC 4.2.1.3). Catalysed by aconitate hydratase: H9Q76_03285. Then: Isocitrate <=> cis-Aconitate + H2O (R01900, EC 4.2.1.3). Catalysed by aconitate hydratase: H9Q76_03285. Alternatively: Citrate <=> Isocitrate (R01324, EC 4.2.1.3). Catalysed by aconitate hydratase: H9Q76_03285.
Step 3: Isocitrate => 2-Oxoglutarate. Isocitrate + NADP+ <=> Oxalosuccinate + NADPH + H+ (R01899, EC 1.1.1.42). Catalysed by isocitrate dehydrogenase: H9Q76_06945. Then: Oxalosuccinate <=> 2-Oxoglutarate + CO2 (R00268, EC 1.1.1.42). Catalysed by isocitrate dehydrogenase: H9Q76_06945. Alternatively: Isocitrate + NADP+ <=> 2-Oxoglutarate + CO2 + NADPH + H+ (R00267, EC 1.1.1.42). Catalysed by isocitrate dehydrogenase: H9Q76_06945.

Proline biosynthesis, glutamate => proline (module M00015, complete in this genome):
Step 1: L-Glutamate => L-Glutamyl 5-phosphate. ATP + L-Glutamate <=> ADP + L-Glutamyl 5-phosphate (R00239, EC 2.7.2.11). Catalysed by glutamate 5-kinase: proB (H9Q76_06615).
Step 2: L-Glutamyl 5-phosphate => L-Glutamate 5-semialdehyde. L-Glutamate 5-semialdehyde + Orthophosphate + NADP+ <=> L-Glutamyl 5-phosphate + NADPH + H+ (R03313, EC 1.2.1.41). Catalysed by glutamate-5-semialdehyde dehydrogenase: H9Q76_05390.
Step 3: L-Glutamate 5-semialdehyde => (S)-1-Pyrroline-5-carboxylate. L-Glutamate 5-semialdehyde <=> (S)-1-Pyrroline-5-carboxylate + H2O (R03314). Non-enzymatic.
Step 4: (S)-1-Pyrroline-5-carboxylate => L-Proline. L-Proline + NADP+ <=> (S)-1-Pyrroline-5-carboxylate + NADPH + H+ (R01251, EC 1.5.1.2). Catalysed by pyrroline-5-carboxylate reductase: proC (H9Q76_10570).

Arginine biosynthesis, ornithine => arginine (module M00844, complete in this genome):
Step 1: Carbamoyl phosphate + L-Ornithine => L-Citrulline. Carbamoyl phosphate + L-Ornithine <=> Orthophosphate + L-Citrulline (R01398, EC 2.1.3.3). Catalysed by ornithine carbamoyltransferase: H9Q76_00740.
Step 2: L-Citrulline + L-Aspartate => N-(L-Arginino)succinate. ATP + L-Citrulline + L-Aspartate <=> AMP + Diphosphate + N-(L-Arginino)succinate (R01954, EC 6.3.4.5). Catalysed by argininosuccinate synthase: H9Q76_03195.
Step 3: N-(L-Arginino)succinate => L-Arginine + Fumarate. N-(L-Arginino)succinate <=> Fumarate + L-Arginine (R01086, EC 4.3.2.1). Catalysed by argininosuccinate lyase: argH (H9Q76_08870).

Cysteine biosynthesis, serine => cysteine (module M00021, complete in this genome):
Step 1: L-Serine => O-Acetyl-L-serine. L-Serine + Acetyl-CoA <=> O-Acetyl-L-serine + CoA (R00586, EC 2.3.1.30). Catalysed by serine O-acetyltransferase: H9Q76_13030.
Step 2: O-Acetyl-L-serine + Hydrogen sulfide => L-Cysteine. O-Acetyl-L-serine + Hydrogen sulfide <=> L-Cysteine + Acetate (R00897, EC 2.5.1.47). Catalysed by cysteine synthase: cysK (H9Q76_03785), cysK (H9Q76_07975).

Methionine biosynthesis, aspartate => homoserine => methionine (module M00017, partly present):
Step 1: L-Aspartate => 4-Phospho-L-aspartate. Reaction R00480 (H9Q76_10320), as in step 1 of module M00527.
Step 2: 4-Phospho-L-aspartate => L-Aspartate 4-semialdehyde. Reaction R02291 (asd), as in step 2 of module M00527.
Step 3: L-Aspartate 4-semialdehyde => L-Homoserine. Reaction R01773 (H9Q76_01700), as in step 3 of module M00018. Alternatively: Reaction R01775 (H9Q76_01700), as in step 3 of module M00018.
Step 4: L-Homoserine => O-Succinyl-L-homoserine. Succinyl-CoA + L-Homoserine <=> CoA + O-Succinyl-L-homoserine (R01777, EC 2.3.1.46). Catalysed by homoserine O-succinyltransferase/O-acetyltransferase: metA (H9Q76_07160).
Step 5: O-Succinyl-L-homoserine => L-Cystathionine. Reaction R03260. No gene is listed for this step.
Step 6: From the product of step 3: L-Homoserine => O-Phospho-L-homoserine. Reaction R01771 (thrH), as in step 4 of module M00018.
Step 7: O-Phospho-L-homoserine => L-Cystathionine. Reaction R13363. No gene is listed for this step.
Step 8: L-Cystathionine => L-Homocysteine. L-Cystathionine + H2O <=> L-Homocysteine + Ammonia + Pyruvate (R01286, EC 4.4.1.13). Catalysed by cysteine-S-conjugate beta-lyase: H9Q76_05805.
Step 9: L-Homocysteine => L-Methionine. 5-Methyltetrahydrofolate + L-Homocysteine <=> Tetrahydrofolate + L-Methionine (R00946, EC 2.1.1.13). Catalysed by 5-methyltetrahydrofolate--homocysteine methyltransferase: H9Q76_06360.

Histidine biosynthesis, PRPP => histidine (module M00026, partly present):
Step 1: 5-Phospho-alpha-D-ribose 1-diphosphate => 1-(5-Phospho-D-ribosyl)-ATP. 1-(5-Phospho-D-ribosyl)-ATP + Diphosphate <=> ATP + 5-Phospho-alpha-D-ribose 1-diphosphate (R01071, EC 2.4.2.17). Catalysed by ATP phosphoribosyltransferase: H9Q76_06540; ATP phosphoribosyltransferase regulatory subunit: hisZ (H9Q76_06535).
Step 2: 1-(5-Phospho-D-ribosyl)-ATP => Phosphoribosyl-AMP. Reaction R04035. No gene is listed for this step.
Step 3: Phosphoribosyl-AMP => 5-(5-Phospho-D-ribosylaminoformimino)-1-(5-phosphoribosyl)-imidazole-4-carboxamide. Phosphoribosyl-AMP + H2O <=> 5-(5-Phospho-D-ribosylaminoformimino)-1-(5-phosphoribosyl)-imidazole-4-carboxamide (R04037, EC 3.5.4.19). Catalysed by phosphoribosyl-AMP cyclohydrolase: hisI (H9Q76_06555).
Step 4: 5-(5-Phospho-D-ribosylaminoformimino)-1-(5-phosphoribosyl)-imidazole-4-carboxamide <=> N-(5'-Phospho-D-1'-ribulosylformimino)-5-amino-1-(5''-phospho-D-ribosyl)-4-imidazolecarboxamide (R04640, EC 5.3.1.16). Catalysed by phosphoribosylformimino-5-aminoimidazole carboxamide ribotide isomerase: hisA (H9Q76_13340).
Step 5: N-(5'-Phospho-D-1'-ribulosylformimino)-5-amino-1-(5''-phospho-D-ribosyl)-4-imidazolecarboxamide => D-erythro-1-(Imidazol-4-yl)glycerol 3-phosphate. N-(5'-Phospho-D-1'-ribulosylformimino)-5-amino-1-(5''-phospho-D-ribosyl)-4-imidazolecarboxamide + L-Glutamine <=> D-erythro-1-(Imidazol-4-yl)glycerol 3-phosphate + 1-(5'-Phosphoribosyl)-5-amino-4-imidazolecarboxamide + L-Glutamate (R04558, EC 4.3.2.10). Catalysed by imidazole glycerol-phosphate synthase subunit HisF: hisF (H9Q76_04785); imidazole glycerol-phosphate synthase subunit HisH: hisH (H9Q76_04780).
Step 6: D-erythro-1-(Imidazol-4-yl)glycerol 3-phosphate => 3-(Imidazol-4-yl)-2-oxopropyl phosphate. D-erythro-1-(Imidazol-4-yl)glycerol 3-phosphate <=> 3-(Imidazol-4-yl)-2-oxopropyl phosphate + H2O (R03457, EC 4.2.1.19). Catalysed by imidazoleglycerol-phosphate dehydratase: hisB (H9Q76_06550).
Step 7: 3-(Imidazol-4-yl)-2-oxopropyl phosphate => L-Histidinol phosphate. L-Histidinol phosphate + 2-Oxoglutarate <=> 3-(Imidazol-4-yl)-2-oxopropyl phosphate + L-Glutamate (R03243, EC 2.6.1.9). Catalysed by histidinol-phosphate aminotransferase: H9Q76_05415.
Step 8: L-Histidinol phosphate => L-Histidinol. L-Histidinol phosphate + H2O <=> L-Histidinol + Orthophosphate (R03013, EC 3.1.3.15). Catalysed by histidinol-phosphatase (PHP family): H9Q76_07145.
Step 9: L-Histidinol => L-Histidinal. L-Histidinol + NAD+ <=> L-Histidinal + NADH + H+ (R03012, EC 1.1.1.23). Catalysed by histidinol dehydrogenase: hisD (H9Q76_06545).
Step 10: L-Histidinal => L-Histidine. L-Histidinal + H2O + NAD+ <=> L-Histidine + NADH + H+ (R01163, EC 1.1.1.23). Catalysed by histidinol dehydrogenase: hisD.

Shikimate pathway, phosphoenolpyruvate + erythrose-4P => chorismate (module M00022, partly present):
Step 1: Phosphoenolpyruvate + D-Erythrose 4-phosphate => 2-Dehydro-3-deoxy-D-arabino-heptonate 7-phosphate. Phosphoenolpyruvate + D-Erythrose 4-phosphate + H2O <=> 2-Dehydro-3-deoxy-D-arabino-heptonate 7-phosphate + Orthophosphate (R01826, EC 2.5.1.54). Catalysed by 3-deoxy-7-phosphoheptulonate synthase: H9Q76_03700.
Step 2: 2-Dehydro-3-deoxy-D-arabino-heptonate 7-phosphate => 3-Dehydroquinate. 2-Dehydro-3-deoxy-D-arabino-heptonate 7-phosphate <=> 3-Dehydroquinate + Orthophosphate (R03083, EC 4.2.3.4). Catalysed by 3-dehydroquinate synthase: H9Q76_01135, aroB (H9Q76_06695).
Step 3: 3-Dehydroquinate => 3-Dehydroshikimate. 3-Dehydroquinate <=> 3-Dehydroshikimate + H2O (R03084, EC 4.2.1.10). Catalysed by 3-dehydroquinate dehydratase I: aroD (H9Q76_00565).
Step 4: 3-Dehydroshikimate => Shikimate. Reaction R02413. No gene is listed for this step.
Step 5: Shikimate => Shikimate 3-phosphate. ATP + Shikimate <=> ADP + Shikimate 3-phosphate (R02412, EC 2.7.1.71). Catalysed by shikimate kinase: H9Q76_07610.
Step 6: Shikimate 3-phosphate => 5-O-(1-Carboxyvinyl)-3-phosphoshikimate. Phosphoenolpyruvate + Shikimate 3-phosphate <=> Orthophosphate + 5-O-(1-Carboxyvinyl)-3-phosphoshikimate (R03460, EC 2.5.1.19). Catalysed by 3-phosphoshikimate 1-carboxyvinyltransferase: aroA (H9Q76_11615).
Step 7: 5-O-(1-Carboxyvinyl)-3-phosphoshikimate => Chorismate. 5-O-(1-Carboxyvinyl)-3-phosphoshikimate <=> Chorismate + Orthophosphate (R01714, EC 4.2.3.5). Catalysed by chorismate synthase: aroC (H9Q76_06000).

Pentose phosphate pathway, non-oxidative phase, fructose-6P => ribose-5P (module M00007, partly present):
Step 1: D-Fructose 6-phosphate + D-Glyceraldehyde 3-phosphate <=> D-Erythrose 4-phosphate + D-Xylulose 5-phosphate (R01067, EC 2.2.1.1). Catalysed by transketolase: tkt (H9Q76_01265).
Step 2: D-Erythrose 4-phosphate + D-Fructose 6-phosphate <=> Sedoheptulose 7-phosphate + D-Glyceraldehyde 3-phosphate. Reaction R08575. No gene is listed for this step.
Step 3: Sedoheptulose 7-phosphate + D-Glyceraldehyde 3-phosphate <=> D-Ribose 5-phosphate + D-Xylulose 5-phosphate (R01641, EC 2.2.1.1). Catalysed by transketolase: tkt.
Step 4: D-Xylulose 5-phosphate <=> D-Ribulose 5-phosphate. D-Ribulose 5-phosphate <=> D-Xylulose 5-phosphate (R01529, EC 5.1.3.1). Catalysed by ribulose-phosphate 3-epimerase: H9Q76_00885, rpe (H9Q76_08780).
Step 5: D-Ribulose 5-phosphate <=> D-Ribose 5-phosphate. D-Ribose 5-phosphate <=> D-Ribulose 5-phosphate (R01056, EC 5.3.1.6). Catalysed by ribose 5-phosphate isomerase B: rpiB (H9Q76_13170).

Isoleucine biosynthesis, pyruvate => 2-oxobutanoate (module M00535, partly present):
Step 1: Pyruvate => (R)-2-Methylmalate. Reaction R07399. No gene is listed for this step.
Step 2: (R)-2-Methylmalate => 2-Methylmaleate. (R)-2-Methylmalate <=> 2-Methylmaleate + H2O (R03896, EC 4.2.1.35). Catalysed by 3-isopropylmalate/(R)-2-methylmalate dehydratase large subunit: leuC (H9Q76_05570); 3-isopropylmalate/(R)-2-methylmalate dehydratase small subunit: leuD (H9Q76_05575).
Step 3: 2-Methylmaleate => D-erythro-3-Methylmalate. 2-Methylmaleate + H2O <=> D-erythro-3-Methylmalate (R03898, EC 4.2.1.35). Catalysed by 3-isopropylmalate/(R)-2-methylmalate dehydratase large subunit: leuC; 3-isopropylmalate/(R)-2-methylmalate dehydratase small subunit: leuD.
Step 4: D-erythro-3-Methylmalate => 2-Oxobutanoate. 2-Oxobutanoate + CO2 + NADH + H+ <=> D-erythro-3-Methylmalate + NAD+ (R00994, EC 1.1.1.85). Catalysed by 3-isopropylmalate dehydrogenase: leuB (H9Q76_05585).

Cysteine biosynthesis, methionine => cysteine (module M00609, partly present):
Step 1: L-Methionine => S-Adenosyl-L-methionine. Orthophosphate + Diphosphate + S-Adenosyl-L-methionine <=> ATP + L-Methionine + H2O (R00177, EC 2.5.1.6). Catalysed by S-adenosylmethionine synthetase: H9Q76_00735.
Step 2: S-Adenosyl-L-methionine => S-Adenosyl-L-homocysteine. Reaction R10404. No gene is listed for this step.
Step 3: S-Adenosyl-L-homocysteine => S-Ribosyl-L-homocysteine. S-Adenosyl-L-homocysteine + H2O <=> S-Ribosyl-L-homocysteine + Adenine (R00194, EC 3.2.2.9). Catalysed by adenosylhomocysteine nucleosidase: H9Q76_05280.
Step 4: S-Ribosyl-L-homocysteine => L-Homocysteine. S-Ribosyl-L-homocysteine <=> (S)-4,5-Dihydroxypentane-2,3-dione + L-Homocysteine (R01291, EC 4.4.1.21). Catalysed by S-ribosylhomocysteine lyase: H9Q76_05285.
Step 5: L-Homocysteine => L-Cystathionine. Reaction R10305. No gene is listed for this step.
Step 6: L-Cystathionine => L-Cysteine. Reaction R01001. No gene is listed for this step.

Formaldehyde assimilation, ribulose monophosphate pathway (module M00345, partly present):
Step 1: D-Ribulose 5-phosphate + Formaldehyde <=> D-arabino-Hex-3-ulose 6-phosphate. Reaction R05338. No gene is listed for this step.
Step 2: D-arabino-Hex-3-ulose 6-phosphate <=> D-Fructose 6-phosphate. Reaction R05339. No gene is listed for this step.
Step 3: D-Fructose 6-phosphate <=> D-Fructose 1,6-bisphosphate. ATP + D-Fructose 6-phosphate <=> ADP + D-Fructose 1,6-bisphosphate (R00756, EC 2.7.1.11). Catalysed by 6-phosphofructokinase 1: H9Q76_11825; ATP-dependent phosphofructokinase / diphosphate-dependent phosphofructokinase: H9Q76_01430, H9Q76_10605.
Step 4: D-Fructose 1,6-bisphosphate <=> D-Glyceraldehyde 3-phosphate. D-Fructose 1,6-bisphosphate <=> Glycerone phosphate + D-Glyceraldehyde 3-phosphate (R01068, EC 4.1.2.13). Catalysed by fructose-bisphosphate aldolase, class II: fba (H9Q76_03730).

Further reactions:
  N-Succinyl-2-L-amino-6-oxoheptanedioate => N-Succinyl-LL-2,6-diaminoheptanedioate. N-Succinyl-LL-2,6-diaminoheptanedioate + 2-Oxoglutarate <=> N-Succinyl-2-L-amino-6-oxoheptanedioate + L-Glutamate (R04475, EC 2.6.1.17). Catalysed by acetylornithine/N-succinyldiaminopimelate aminotransferase: H9Q76_08435, H9Q76_10495.
  L-2-Amino-6-oxoheptanedioate => meso-2,6-Diaminoheptanedioate. meso-2,6-Diaminoheptanedioate + NADP+ + H2O <=> L-2-Amino-6-oxoheptanedioate + Ammonia + NADPH + H+ (R02755, EC 1.4.1.16). Catalysed by diaminopimelate dehydrogenase: H9Q76_09190.
  L-Threonine => 2-Oxobutanoate. L-Threonine <=> 2-Oxobutanoate + Ammonia (R00996, EC 4.3.1.19). Catalysed by threonine dehydratase: H9Q76_06435.
  Prephenate => Phenylpyruvate. Prephenate <=> Phenylpyruvate + H2O + CO2 (R01373, EC 4.2.1.51). Catalysed by prephenate dehydratase: H9Q76_10120.
  Phenylpyruvate => L-Phenylalanine. L-Phenylalanine + 2-Oxoglutarate <=> Phenylpyruvate + L-Glutamate (R00694, EC 2.6.1.1, 2.6.1.9). Catalysed by histidinol-phosphate aminotransferase: H9Q76_05415; aspartate aminotransferase: H9Q76_00125.
  Prephenate => 3-(4-Hydroxyphenyl)pyruvate. Prephenate + NAD+ <=> 3-(4-Hydroxyphenyl)pyruvate + CO2 + NADH + H+ (R01728, EC 1.3.1.12). Catalysed by prephenate dehydrogenase: H9Q76_00265.
  3-(4-Hydroxyphenyl)pyruvate => L-Tyrosine. L-Tyrosine + 2-Oxoglutarate <=> 3-(4-Hydroxyphenyl)pyruvate + L-Glutamate (R00734, EC 2.6.1.1, 2.6.1.9). Catalysed by histidinol-phosphate aminotransferase: H9Q76_05415; aspartate aminotransferase: H9Q76_00125.
  L-Arogenate => L-Phenylalanine. L-Arogenate <=> L-Phenylalanine + H2O + CO2 (R00691, EC 4.2.1.51). Catalysed by prephenate dehydratase: H9Q76_10120.
  D-Ribose 5-phosphate => 5-Phospho-alpha-D-ribose 1-diphosphate. ATP + D-Ribose 5-phosphate <=> AMP + 5-Phospho-alpha-D-ribose 1-diphosphate (R01049, EC 2.7.6.1). Catalysed by ribose-phosphate pyrophosphokinase: H9Q76_01185.
  L-Aspartate 4-semialdehyde => L-2,4-Diaminobutanoate. L-Glutamate + L-Aspartate 4-semialdehyde <=> 2-Oxoglutarate + L-2,4-Diaminobutanoate (R06977, EC 2.6.1.76). Catalysed by diaminobutyrate-2-oxoglutarate transaminase: ectB (H9Q76_03960).
  3-Methyl-2-oxobutanoic acid => alpha-Isopropylmalate. alpha-Isopropylmalate + CoA <=> Acetyl-CoA + 3-Methyl-2-oxobutanoic acid + H2O (R01213, EC 2.3.3.13). Catalysed by 2-isopropylmalate synthase: H9Q76_02480.
  alpha-Isopropylmalate => (2R,3S)-3-Isopropylmalate. (2R,3S)-3-Isopropylmalate <=> alpha-Isopropylmalate (R10170, EC 4.2.1.33). Catalysed by 3-isopropylmalate/(R)-2-methylmalate dehydratase large subunit: leuC; 3-isopropylmalate/(R)-2-methylmalate dehydratase small subunit: leuD.
  (2R,3S)-3-Isopropylmalate => 4-Methyl-2-oxopentanoate. (2R,3S)-3-Isopropylmalate + NAD+ <=> 4-Methyl-2-oxopentanoate + CO2 + NADH + H+ (R10052, EC 1.1.1.85). Catalysed by 3-isopropylmalate dehydrogenase: leuB.
  L-Aspartate <=> Oxaloacetate. L-Aspartate + 2-Oxoglutarate <=> Oxaloacetate + L-Glutamate (R00355, EC 2.6.1.1). Catalysed by aspartate aminotransferase: H9Q76_00125.
  L-Aspartate => L-Asparagine. ATP + L-Aspartate + L-Glutamine + H2O <=> AMP + Diphosphate + L-Asparagine + L-Glutamate (R00578, EC 6.3.5.4). Catalysed by asparagine synthase (glutamine-hydrolysing): asnB (H9Q76_06335).
  L-Glutamate => L-Glutamine. ATP + L-Glutamate + Ammonia <=> ADP + Orthophosphate + L-Glutamine (R00253, EC 6.3.1.2). Catalysed by glutamine synthetase: H9Q76_08535, H9Q76_12620.
  L-Glutamine => L-Glutamate. 2 L-Glutamate + NADP+ <=> L-Glutamine + 2-Oxoglutarate + NADPH + H+ (R00114, EC 1.4.1.13). Catalysed by glutamate synthase (NADPH) small chain: gltA (H9Q76_05150), H9Q76_10610.
  Glycine <=> L-Serine. 5,10-Methylenetetrahydrofolate + Glycine + H2O <=> Tetrahydrofolate + L-Serine (R00945, EC 2.1.2.1). Catalysed by glycine hydroxymethyltransferase: H9Q76_03075.
  L-Serine => Pyruvate. L-Serine <=> Pyruvate + Ammonia (R00220, EC 4.3.1.17, 4.3.1.19). Catalysed by L-serine dehydratase: sdaAB (H9Q76_02440), sdaAA (H9Q76_02445); threonine dehydratase: H9Q76_06435.
  (S)-1-Pyrroline-5-carboxylate => L-Proline. L-Proline + NAD+ <=> (S)-1-Pyrroline-5-carboxylate + NADH + H+ (R01248, EC 1.5.1.2). Catalysed by pyrroline-5-carboxylate reductase: proC.
  O-Phospho-L-serine => L-Cysteine. O-Phospho-L-serine + Hydrogen sulfide <=> L-Cysteine + Orthophosphate (R07274, EC 2.5.1.47). Catalysed by cysteine synthase: cysK.
  L-Histidinol => L-Histidine. L-Histidinol + 2 NAD+ + H2O <=> L-Histidine + 2 NADH + 2 H+ (R01158, EC 1.1.1.23). Catalysed by histidinol dehydrogenase: hisD.
  L-Leucine <=> 4-Methyl-2-oxopentanoate. L-Leucine + 2-Oxoglutarate <=> 4-Methyl-2-oxopentanoate + L-Glutamate (R01090, EC 2.6.1.42). Catalysed by branched-chain amino acid aminotransferase: H9Q76_02390.

Modules complete in this genome:
  Lysine biosynthesis, DAP dehydrogenase pathway, aspartate => lysine (M00526)
  Lysine biosynthesis, DAP aminotransferase pathway, aspartate => lysine (M00527)
  Valine/isoleucine biosynthesis, pyruvate => valine / 2-oxobutanoate => isoleucine (M00019)
  Serine biosynthesis, glycerate-3P => serine (M00020)
  Cysteine biosynthesis, serine => cysteine (M00021)
  Tryptophan biosynthesis, chorismate => tryptophan (M00023)
  Ornithine biosynthesis, glutamate => ornithine (M00028)
  Citrate cycle, first carbon oxidation, oxaloacetate => 2-oxoglutarate (M00010)
  Glycolysis, core module involving three-carbon compounds (M00002)
  PRPP biosynthesis, ribose-5P => PRPP (M00005)
  Proline biosynthesis, glutamate => proline (M00015)
  Threonine biosynthesis, aspartate => homoserine => threonine (M00018)
  Isoleucine biosynthesis, threonine => 2-oxobutanoate => isoleucine (M00570)
  Leucine biosynthesis, 2-oxoisovalerate => 2-oxoisocaproate (M00432)
  Arginine biosynthesis, ornithine => arginine (M00844)
